One subsystem of AGORA2 Blautia wexlerae DSM 19850, a genome-scale metabolic model of Blautia wexlerae DSM 19850, version 2.01: 3 reactions and 2 genes.

reaction | equation | compartment | EC | gene rule | PMID
Dimethylallyltranstransferase | Dimethylallyl diphosphate + Isopentenyl diphosphate → Geranyl diphosphate + Diphosphate | cytosol | 2.5.1.1 | unknown gene and g.207068.CDS.377 and unknown genes | -
Geranyltranstransferase | Geranyl diphosphate + Isopentenyl diphosphate → Farnesyl diphosphate + Diphosphate | cytosol | 2.5.1.10 | unknown genes and g.207068.CDS.377 | -
Farnesyltranstransferase | Farnesyl diphosphate + Isopentenyl diphosphate → 2-trans,6-trans,10-trans-geranylgeranyl diphosphate(3-) + Diphosphate | cytosol | 2.5.1.29 | g.207068.CDS.985 | -

Subsystem: Cholesterol metabolism